Benzoate degradation in an organism or community that the file does not name
Subsystem of M_xanthus_model_V5_3 (BondonMickael/M_xanthus-E_coli-Predation), a genome-scale metabolic model of an organism or community that the file does not name. It holds 3 reactions and 7 genes.
The model file names no subsystems; reactions are grouped by the subsystem or pathway that their identifiers have in BiGG, VMH, KEGG or MetaCyc, so a group may be only a fragment of its pathway.

- (S)-3-Hydroxybutyryl-CoA + NADP ⇌ Acetoacetyl-CoA + H+ + NADPH in the cytosol. (S)-3-Hydroxybutanoyl-CoA:NADP+ oxidoreductase (EC 1.1.1.157), encoded by MXAN_3800 and MXAN_2179.
- 3-oxoadipate-enol-lactone + H2O → 3-Oxoadipate + H+ in the cytosol. 4-Carboxymethylbut-3-en-4-olide enol-lactonohydrolase (EC 3.1.1.24), encoded by MXAN_3972 and MXAN_7315.
- 3-Oxoadipate + Succinyl-CoA ⇌ 3-Oxoadipyl-CoA + Succinate in the cytosol. Succinyl-CoA:3-oxoadipate CoA-transferase (EC 2.8.3.6), encoded by MXAN_3789 or (MXAN_4265 and MXAN_4264).